Pathway: Biosynthesis of secondary metabolites - Rhodocaloribacter litoris (part 1 of 2)
KEGG pathway rlo01110
Organism: Rhodocaloribacter litoris (Prokaryotes > Bacteria > Rhodothermota > Rhodocaloribacter)
Genes are placed on KEGG's reference pathway by orthology. The organism may not use every step.
Only part of this genome's gene assignments is listed here.
Class: Pathway map

## Valine/isoleucine biosynthesis, pyruvate => valine / 2-oxobutanoate => isoleucine (module M00019, complete in this genome)
1. Pyruvate <=> (S)-2-Acetolactate. (S)-2-Acetolactate + CO2 <=> 2 Pyruvate (R00226, EC 2.2.1.6). Catalysed by acetolactate synthase I/II/III large subunit: ilvB (GQ464_012005), GQ464_012075; acetolactate synthase I/III small subunit: ilvN (GQ464_012010).
2. (S)-2-Acetolactate <=> 3-Hydroxy-3-methyl-2-oxobutanoic acid (R05071, EC 1.1.1.86). Catalysed by ketol-acid reductoisomerase: ilvC (GQ464_012015).
3. 3-Hydroxy-3-methyl-2-oxobutanoic acid <=> (R)-2,3-Dihydroxy-3-methylbutanoate. (R)-2,3-Dihydroxy-3-methylbutanoate + NADP+ <=> 3-Hydroxy-3-methyl-2-oxobutanoic acid + NADPH + H+ (R04440, EC 1.1.1.86). Catalysed by ketol-acid reductoisomerase: ilvC.
* Alternative to steps 2-3: (S)-2-Acetolactate => (R)-2,3-Dihydroxy-3-methylbutanoate. (R)-2,3-Dihydroxy-3-methylbutanoate + NADP+ <=> (S)-2-Acetolactate + NADPH + H+ (R04439, EC 1.1.1.86). Catalysed by ketol-acid reductoisomerase: ilvC.
4. (R)-2,3-Dihydroxy-3-methylbutanoate <=> 3-Methyl-2-oxobutanoic acid. (R)-2,3-Dihydroxy-3-methylbutanoate <=> 3-Methyl-2-oxobutanoic acid + H2O (R04441, EC 4.2.1.9). Catalysed by dihydroxy-acid dehydratase: ilvD (GQ464_012000).
5. 3-Methyl-2-oxobutanoic acid <=> L-Valine. L-Valine + 2-Oxoglutarate <=> 3-Methyl-2-oxobutanoic acid + L-Glutamate (R01214, EC 2.6.1.42). Catalysed by branched-chain amino acid aminotransferase: GQ464_008340.
6. New starting compound: 2-Oxobutanoate <=> (S)-2-Aceto-2-hydroxybutanoate. Pyruvate + 2-Oxobutanoate <=> (S)-2-Aceto-2-hydroxybutanoate + CO2 (R08648, EC 2.2.1.6). Catalysed by acetolactate synthase I/II/III large subunit: ilvB, GQ464_012075; acetolactate synthase I/III small subunit: ilvN.
7. (S)-2-Aceto-2-hydroxybutanoate <=> (R)-3-Hydroxy-3-methyl-2-oxopentanoate (R05069, EC 1.1.1.86). Catalysed by ketol-acid reductoisomerase: ilvC.
8. (R)-3-Hydroxy-3-methyl-2-oxopentanoate <=> (R)-2,3-Dihydroxy-3-methylpentanoate. (R)-2,3-Dihydroxy-3-methylpentanoate + NADP+ <=> (R)-3-Hydroxy-3-methyl-2-oxopentanoate + NADPH + H+ (R05068, EC 1.1.1.86). Catalysed by ketol-acid reductoisomerase: ilvC.
9. (R)-2,3-Dihydroxy-3-methylpentanoate <=> (S)-3-Methyl-2-oxopentanoic acid. (R)-2,3-Dihydroxy-3-methylpentanoate <=> (S)-3-Methyl-2-oxopentanoic acid + H2O (R05070, EC 4.2.1.9). Catalysed by dihydroxy-acid dehydratase: ilvD.
10. (S)-3-Methyl-2-oxopentanoic acid <=> L-Isoleucine. L-Isoleucine + 2-Oxoglutarate <=> (S)-3-Methyl-2-oxopentanoic acid + L-Glutamate (R02199, EC 2.6.1.42). Catalysed by branched-chain amino acid aminotransferase: GQ464_008340.

## Tryptophan biosynthesis, chorismate => tryptophan (module M00023, complete in this genome)
1. Chorismate <=> Anthranilate. Chorismate + Ammonia <=> Anthranilate + Pyruvate + H2O (R00985, EC 4.1.3.27). Catalysed by anthranilate synthase component I: trpE (GQ464_002090); anthranilate synthase component II: GQ464_002105. Alternatively: Chorismate + L-Glutamine <=> Anthranilate + Pyruvate + L-Glutamate (R00986, EC 4.1.3.27). Catalysed by anthranilate synthase component I: trpE; anthranilate synthase component II: GQ464_002105.
2. Anthranilate <=> N-(5-Phospho-D-ribosyl)anthranilate. N-(5-Phospho-D-ribosyl)anthranilate + Diphosphate <=> Anthranilate + 5-Phospho-alpha-D-ribose 1-diphosphate (R01073, EC 2.4.2.18). Catalysed by anthranilate phosphoribosyltransferase: trpD (GQ464_002110).
3. N-(5-Phospho-D-ribosyl)anthranilate <=> 1-(2-Carboxyphenylamino)-1-deoxy-D-ribulose 5-phosphate (R03509, EC 5.3.1.24). Catalysed by phosphoribosylanthranilate isomerase: GQ464_002120.
4. 1-(2-Carboxyphenylamino)-1-deoxy-D-ribulose 5-phosphate <=> Indoleglycerol phosphate. 1-(2-Carboxyphenylamino)-1-deoxy-D-ribulose 5-phosphate <=> Indoleglycerol phosphate + CO2 + H2O (R03508, EC 4.1.1.48). Catalysed by indole-3-glycerol phosphate synthase: trpC (GQ464_002115).
5. Indoleglycerol phosphate <=> L-Tryptophan. L-Serine + Indoleglycerol phosphate <=> L-Tryptophan + D-Glyceraldehyde 3-phosphate + H2O (R02722, EC 4.2.1.20). Catalysed by tryptophan synthase alpha chain: trpA (GQ464_002130); tryptophan synthase beta chain: trpB (GQ464_002125).

## Threonine biosynthesis, aspartate => homoserine => threonine (module M00018, complete in this genome)
1. L-Aspartate <=> 4-Phospho-L-aspartate. ATP + L-Aspartate <=> ADP + 4-Phospho-L-aspartate (R00480, EC 2.7.2.4). Catalysed by aspartate kinase: GQ464_011435, GQ464_018395; bifunctional aspartokinase / homoserine dehydrogenase 1: thrA (GQ464_013920).
2. 4-Phospho-L-aspartate <=> L-Aspartate 4-semialdehyde. L-Aspartate 4-semialdehyde + Orthophosphate + NADP+ <=> 4-Phospho-L-aspartate + NADPH + H+ (R02291, EC 1.2.1.11). Catalysed by aspartate-semialdehyde dehydrogenase: asd (GQ464_017990).
3. L-Aspartate 4-semialdehyde <=> L-Homoserine. L-Homoserine + NAD+ <=> L-Aspartate 4-semialdehyde + NADH + H+ (R01773, EC 1.1.1.3). Catalysed by bifunctional aspartokinase / homoserine dehydrogenase 1: thrA. Alternatively: L-Homoserine + NADP+ <=> L-Aspartate 4-semialdehyde + NADPH + H+ (R01775, EC 1.1.1.3). Catalysed by bifunctional aspartokinase / homoserine dehydrogenase 1: thrA.
4. L-Homoserine <=> O-Phospho-L-homoserine. ATP + L-Homoserine <=> ADP + O-Phospho-L-homoserine (R01771, EC 2.7.1.39). Catalysed by homoserine kinase: GQ464_018400.
5. O-Phospho-L-homoserine <=> L-Threonine. O-Phospho-L-homoserine + H2O <=> L-Threonine + Orthophosphate (R01466, EC 4.2.3.1). Catalysed by threonine synthase: GQ464_008700, thrC (GQ464_018405).

## Leucine biosynthesis, 2-oxoisovalerate => 2-oxoisocaproate (module M00432, complete in this genome)
1. 3-Methyl-2-oxobutanoic acid + Acetyl-CoA <=> alpha-Isopropylmalate. alpha-Isopropylmalate + CoA <=> Acetyl-CoA + 3-Methyl-2-oxobutanoic acid + H2O (R01213, EC 2.3.3.13). Catalysed by 2-isopropylmalate synthase: GQ464_012025, cimA (GQ464_012040).
2. alpha-Isopropylmalate <=> (2R,3S)-3-Isopropylmalate. alpha-Isopropylmalate <=> 2-Isopropylmaleate + H2O (R03968, EC 4.2.1.33). Catalysed by 3-isopropylmalate/(R)-2-methylmalate dehydratase large subunit: GQ464_012030; 3-isopropylmalate/(R)-2-methylmalate dehydratase small subunit: GQ464_012035. Then: (2R,3S)-3-Isopropylmalate <=> 2-Isopropylmaleate + H2O (R04001, EC 4.2.1.33). Catalysed by 3-isopropylmalate/(R)-2-methylmalate dehydratase large subunit: GQ464_012030; 3-isopropylmalate/(R)-2-methylmalate dehydratase small subunit: GQ464_012035.
3. (2R,3S)-3-Isopropylmalate => 4-Methyl-2-oxopentanoate. (2R,3S)-3-Isopropylmalate + NAD+ <=> (2S)-2-Isopropyl-3-oxosuccinate + NADH + H+ (R04426, EC 1.1.1.85). Catalysed by 3-isopropylmalate dehydrogenase: leuB (GQ464_012020). Then: 4-Methyl-2-oxopentanoate + CO2 <=> (2S)-2-Isopropyl-3-oxosuccinate (R01652). Non-enzymatic.

## dTDP-L-Rha biosynthesis, Glc-1P => dTDP-L-Rha (module M00793, complete in this genome)
1. D-Glucose 1-phosphate <=> dTDP-glucose. dTTP + D-Glucose 1-phosphate <=> Diphosphate + dTDP-glucose (R02328, EC 2.7.7.24). Catalysed by glucose-1-phosphate thymidylyltransferase: rfbA (GQ464_004470), GQ464_006445.
2. dTDP-glucose <=> dTDP-4-oxo-6-deoxy-D-glucose. dTDP-glucose <=> dTDP-4-oxo-6-deoxy-D-glucose + H2O (R06513, EC 4.2.1.46). Catalysed by dTDP-glucose 4,6-dehydratase: rfbB (GQ464_004480).
3. dTDP-4-oxo-6-deoxy-D-glucose <=> dTDP-4-dehydro-beta-L-rhamnose (R06514, EC 5.1.3.13). Catalysed by dTDP-4-dehydrorhamnose 3,5-epimerase: rfbC (GQ464_004465).
4. dTDP-4-dehydro-beta-L-rhamnose <=> dTDP-L-rhamnose. dTDP-L-rhamnose + NADP+ <=> dTDP-4-dehydro-beta-L-rhamnose + NADPH + H+ (R02777, EC 1.1.1.133). Catalysed by dTDP-4-dehydrorhamnose reductase: rfbD (GQ464_004965).

## C10-C20 isoprenoid biosynthesis, bacteria (module M00364, complete in this genome)
1. Dimethylallyl diphosphate + Isopentenyl diphosphate <=> Geranyl diphosphate. Dimethylallyl diphosphate + Isopentenyl diphosphate <=> Diphosphate + Geranyl diphosphate (R01658, EC 2.5.1.1). Catalysed by geranylgeranyl diphosphate synthase, type II: GQ464_003840.
2. Geranyl diphosphate + Isopentenyl diphosphate <=> trans,trans-Farnesyl diphosphate. Geranyl diphosphate + Isopentenyl diphosphate <=> Diphosphate + trans,trans-Farnesyl diphosphate (R02003, EC 2.5.1.10). Catalysed by geranylgeranyl diphosphate synthase, type II: GQ464_003840.
3. trans,trans-Farnesyl diphosphate + Isopentenyl diphosphate <=> Geranylgeranyl diphosphate. trans,trans-Farnesyl diphosphate + Isopentenyl diphosphate <=> Diphosphate + Geranylgeranyl diphosphate (R02061, EC 2.5.1.29). Catalysed by geranylgeranyl diphosphate synthase, type II: GQ464_003840.

## Riboflavin biosynthesis, plants and bacteria, GTP => riboflavin/FMN/FAD (module M00125, partly present)
1. GTP <=> 2,5-Diamino-6-(5-phospho-D-ribosylamino)pyrimidin-4(3H)-one. GTP + 4 H2O <=> Formate + 2,5-Diamino-6-(5-phospho-D-ribosylamino)pyrimidin-4(3H)-one + 2 Orthophosphate (R00425, EC 3.5.4.25). Catalysed by 3,4-dihydroxy 2-butanone 4-phosphate synthase / GTP cyclohydrolase II: GQ464_001005.
2. 2,5-Diamino-6-(5-phospho-D-ribosylamino)pyrimidin-4(3H)-one <=> 5-Amino-6-(5'-phosphoribosylamino)uracil. 2,5-Diamino-6-(5-phospho-D-ribosylamino)pyrimidin-4(3H)-one + H2O <=> 5-Amino-6-(5'-phosphoribosylamino)uracil + Ammonia (R03459, EC 3.5.4.26). Catalysed by diaminohydroxyphosphoribosylaminopyrimidine deaminase / 5-amino-6-(5-phosphoribosylamino)uracil reductase: ribD (GQ464_001545).
3. 5-Amino-6-(5'-phosphoribosylamino)uracil <=> 5-Amino-6-(5'-phospho-D-ribitylamino)uracil. 5-Amino-6-(5'-phospho-D-ribitylamino)uracil + NADP+ <=> 5-Amino-6-(5'-phosphoribosylamino)uracil + NADPH + H+ (R03458, EC 1.1.1.193). Catalysed by diaminohydroxyphosphoribosylaminopyrimidine deaminase / 5-amino-6-(5-phosphoribosylamino)uracil reductase: ribD.
4. 5-Amino-6-(5'-phospho-D-ribitylamino)uracil <=> 5-Amino-6-(1-D-ribitylamino)uracil. Reaction R07280.
5. New starting compound: D-Ribulose 5-phosphate <=> L-3,4-Dihydroxybutan-2-one 4-phosphate. D-Ribulose 5-phosphate <=> L-3,4-Dihydroxybutan-2-one 4-phosphate + Formate (R07281, EC 4.1.99.12). Catalysed by 3,4-dihydroxy 2-butanone 4-phosphate synthase / GTP cyclohydrolase II: GQ464_001005.
6. 5-Amino-6-(1-D-ribitylamino)uracil + L-3,4-Dihydroxybutan-2-one 4-phosphate <=> 6,7-Dimethyl-8-(D-ribityl)lumazine. 5-Amino-6-(1-D-ribitylamino)uracil + L-3,4-Dihydroxybutan-2-one 4-phosphate <=> 6,7-Dimethyl-8-(D-ribityl)lumazine + 2 H2O + Orthophosphate (R04457, EC 2.5.1.78). Catalysed by 6,7-dimethyl-8-ribityllumazine synthase: ribE (GQ464_017720).
7. 6,7-Dimethyl-8-(D-ribityl)lumazine <=> Riboflavin. 2 6,7-Dimethyl-8-(D-ribityl)lumazine <=> Riboflavin + 5-Amino-6-(1-D-ribitylamino)uracil (R00066, EC 2.5.1.9). Catalysed by riboflavin synthase: GQ464_002905.
8. Riboflavin <=> FMN. ATP + Riboflavin <=> ADP + FMN (R00549, EC 2.7.1.26). Catalysed by riboflavin kinase / FMN adenylyltransferase: GQ464_015405.
9. FMN <=> FAD. ATP + FMN <=> Diphosphate + FAD (R00161, EC 2.7.7.2). Catalysed by riboflavin kinase / FMN adenylyltransferase: GQ464_015405.

## Menaquinone biosynthesis, chorismate (+ polyprenyl-PP) => menaquinol (module M00116, partly present)
1. Chorismate <=> Isochorismate (R01717, EC 5.4.4.2). Catalysed by menaquinone-specific isochorismate synthase: GQ464_017940.
2. Isochorismate <=> 2-Succinyl-5-enolpyruvyl-6-hydroxy-3-cyclohexene-1-carboxylate. Isochorismate + 2-Oxoglutarate <=> 2-Succinyl-5-enolpyruvyl-6-hydroxy-3-cyclohexene-1-carboxylate + CO2 (R08165, EC 2.2.1.9). Catalysed by 2-succinyl-5-enolpyruvyl-6-hydroxy-3-cyclohexene-1-carboxylate synthase: menD (GQ464_017945).
3. 2-Succinyl-5-enolpyruvyl-6-hydroxy-3-cyclohexene-1-carboxylate <=> (1R,6R)-6-Hydroxy-2-succinylcyclohexa-2,4-diene-1-carboxylate. Reaction R08166.
4. (1R,6R)-6-Hydroxy-2-succinylcyclohexa-2,4-diene-1-carboxylate <=> 2-Succinylbenzoate. 2-Succinylbenzoate + H2O <=> (1R,6R)-6-Hydroxy-2-succinylcyclohexa-2,4-diene-1-carboxylate (R04031, EC 4.2.1.113). Catalysed by o-succinylbenzoate synthase: menC (GQ464_017960).
5. 2-Succinylbenzoate <=> 2-Succinylbenzoyl-CoA. ATP + 2-Succinylbenzoate + CoA <=> AMP + Diphosphate + 2-Succinylbenzoyl-CoA (R04030, EC 6.2.1.26). Catalysed by o-succinylbenzoate---CoA ligase: menE (GQ464_017965).
6. 2-Succinylbenzoyl-CoA <=> 1,4-Dihydroxy-2-naphthoyl-CoA. 2-Succinylbenzoyl-CoA <=> 1,4-Dihydroxy-2-naphthoyl-CoA + H2O (R07263, EC 4.1.3.36). Catalysed by naphthoate synthase: GQ464_016560.
7. 1,4-Dihydroxy-2-naphthoyl-CoA <=> 1,4-Dihydroxy-2-naphthoate. 1,4-Dihydroxy-2-naphthoyl-CoA + H2O <=> 1,4-Dihydroxy-2-naphthoate + CoA (R07262, EC 3.1.2.28). Catalysed by 1,4-dihydroxy-2-naphthoyl-CoA hydrolase: GQ464_014575.
8. 1,4-Dihydroxy-2-naphthoate + all-trans-Polyprenyl diphosphate <=> Demethylmenaquinol. all-trans-Polyprenyl diphosphate + 1,4-Dihydroxy-2-naphthoate <=> Demethylmenaquinol + Diphosphate + CO2 (R10757, EC 2.5.1.74). Catalysed by 1,4-dihydroxy-2-naphthoate polyprenyltransferase: GQ464_017955.
9. Demethylmenaquinol <=> Menaquinol. Demethylmenaquinol + S-Adenosyl-L-methionine <=> Menaquinol + S-Adenosyl-L-homocysteine (R09736, EC 2.1.1.163). Catalysed by demethylmenaquinone methyltransferase / 2-methoxy-6-polyprenyl-1,4-benzoquinol methylase: ubiE (GQ464_007060).

## Heme biosynthesis, plants and bacteria, glutamate => heme (module M00121, partly present)
1. L-Glutamate <=> L-Glutamyl-tRNA(Glu). tRNA(Glu) + L-Glutamate + ATP <=> L-Glutamyl-tRNA(Glu) + Diphosphate + AMP (R05578, EC 6.1.1.17). Catalysed by glutamyl-tRNA synthetase: gltX (GQ464_018255).
2. L-Glutamyl-tRNA(Glu) <=> (S)-4-Amino-5-oxopentanoate. L-Glutamyl-tRNA(Glu) + NADPH + H+ <=> (S)-4-Amino-5-oxopentanoate + tRNA(Glu) + NADP+ (R04109, EC 1.2.1.70). Catalysed by glutamyl-tRNA reductase: hemA (GQ464_001685).
3. (S)-4-Amino-5-oxopentanoate <=> 5-Aminolevulinate. 5-Aminolevulinate <=> (S)-4-Amino-5-oxopentanoate (R02272, EC 5.4.3.8). Catalysed by glutamate-1-semialdehyde 2,1-aminomutase: hemL (GQ464_001725), GQ464_004115.
4. 5-Aminolevulinate <=> Porphobilinogen. 2 5-Aminolevulinate <=> Porphobilinogen + 2 H2O (R00036, EC 4.2.1.24). Catalysed by porphobilinogen synthase: hemB (GQ464_001700).
5. Porphobilinogen <=> Hydroxymethylbilane. 4 Porphobilinogen + H2O <=> Hydroxymethylbilane + 4 Ammonia (R00084, EC 2.5.1.61). Catalysed by hydroxymethylbilane synthase: hemC (GQ464_001690).
6. Hydroxymethylbilane <=> Uroporphyrinogen III. Reaction R03165.
7. Uroporphyrinogen III <=> Coproporphyrinogen III. Uroporphyrinogen III <=> Coproporphyrinogen III + 4 CO2 (R03197, EC 4.1.1.37). Catalysed by uroporphyrinogen decarboxylase: hemE (GQ464_001710).
8. Coproporphyrinogen III <=> Protoporphyrinogen IX. Reaction R03220 or R06895.
9. Protoporphyrinogen IX <=> Protoporphyrin. Protoporphyrinogen IX + 3 Oxygen <=> Protoporphyrin + 3 Hydrogen peroxide (R03222, EC 1.3.3.4). Catalysed by protoporphyrinogen/coproporphyrinogen III oxidase: hemG (GQ464_001720).
10. Protoporphyrin <=> Heme. Protoporphyrin + Fe2+ <=> Heme + 2 H+ (R00310, EC 4.98.1.1). Catalysed by protoporphyrin/coproporphyrin ferrochelatase: hemH (GQ464_001715), hemH (GQ464_005435).

## C5 isoprenoid biosynthesis, non-mevalonate pathway (module M00096, partly present)
1. D-Glyceraldehyde 3-phosphate + Pyruvate <=> 1-Deoxy-D-xylulose 5-phosphate. Reaction R05636.
2. 1-Deoxy-D-xylulose 5-phosphate <=> 2-C-Methyl-D-erythritol 4-phosphate. 2-C-Methyl-D-erythritol 4-phosphate + NADP+ <=> 1-Deoxy-D-xylulose 5-phosphate + NADPH + H+ (R05688, EC 1.1.1.267). Catalysed by 1-deoxy-D-xylulose-5-phosphate reductoisomerase: GQ464_004940.
3. 2-C-Methyl-D-erythritol 4-phosphate <=> 4-(Cytidine 5'-diphospho)-2-C-methyl-D-erythritol. 2-C-Methyl-D-erythritol 4-phosphate + CTP <=> 4-(Cytidine 5'-diphospho)-2-C-methyl-D-erythritol + Diphosphate (R05633, EC 2.7.7.60). Catalysed by 2-C-methyl-D-erythritol 4-phosphate cytidylyltransferase: ispD (GQ464_017425).
4. 4-(Cytidine 5'-diphospho)-2-C-methyl-D-erythritol <=> 2-Phospho-4-(cytidine 5'-diphospho)-2-C-methyl-D-erythritol. 4-(Cytidine 5'-diphospho)-2-C-methyl-D-erythritol + ATP <=> 2-Phospho-4-(cytidine 5'-diphospho)-2-C-methyl-D-erythritol + ADP (R05634, EC 2.7.1.148). Catalysed by 4-diphosphocytidyl-2-C-methyl-D-erythritol kinase: GQ464_002715.
5. 2-Phospho-4-(cytidine 5'-diphospho)-2-C-methyl-D-erythritol <=> 2-C-Methyl-D-erythritol 2,4-cyclodiphosphate. 2-Phospho-4-(cytidine 5'-diphospho)-2-C-methyl-D-erythritol <=> 2-C-Methyl-D-erythritol 2,4-cyclodiphosphate + CMP (R05637, EC 4.6.1.12). Catalysed by 2-C-methyl-D-erythritol 2,4-cyclodiphosphate synthase: ispF (GQ464_017430).
6. 2-C-Methyl-D-erythritol 2,4-cyclodiphosphate <=> 1-Hydroxy-2-methyl-2-butenyl 4-diphosphate. 2-C-Methyl-D-erythritol 2,4-cyclodiphosphate + 2 Reduced ferredoxin <=> 1-Hydroxy-2-methyl-2-butenyl 4-diphosphate + H2O + 2 Oxidized ferredoxin (R08689, EC 1.17.7.1). Catalysed by (E)-4-hydroxy-3-methylbut-2-enyl-diphosphate synthase: ispG (GQ464_002680). Alternatively: 1-Hydroxy-2-methyl-2-butenyl 4-diphosphate + H2O + Oxidized flavodoxin <=> 2-C-Methyl-D-erythritol 2,4-cyclodiphosphate + Reduced flavodoxin (R10859, EC 1.17.7.3). Catalysed by (E)-4-hydroxy-3-methylbut-2-enyl-diphosphate synthase: ispG.
7. 1-Hydroxy-2-methyl-2-butenyl 4-diphosphate <=> Isopentenyl diphosphate. 1-Hydroxy-2-methyl-2-butenyl 4-diphosphate + 2 Reduced ferredoxin + 2 H+ <=> Isopentenyl diphosphate + 2 Oxidized ferredoxin + H2O (R05884, EC 1.17.7.4). Catalysed by 4-hydroxy-3-methylbut-2-en-1-yl diphosphate reductase: GQ464_007370.
8. Isopentenyl diphosphate <=> Dimethylallyl diphosphate (R01123, EC 5.3.3.2). Catalysed by isopentenyl-diphosphate Delta-isomerase: fni (GQ464_013765).

## Lysine biosynthesis, DAP aminotransferase pathway, aspartate => lysine (module M00527, partly present)
1. L-Aspartate <=> 4-Phospho-L-aspartate. Reaction R00480 (GQ464_011435, GQ464_018395, thrA), as in step 1 of module M00018.
2. 4-Phospho-L-aspartate <=> L-Aspartate 4-semialdehyde. Reaction R02291 (asd), as in step 2 of module M00018.
3. L-Aspartate 4-semialdehyde <=> (2S,4S)-4-Hydroxy-2,3,4,5-tetrahydrodipicolinate. L-Aspartate 4-semialdehyde + Pyruvate <=> (2S,4S)-4-Hydroxy-2,3,4,5-tetrahydrodipicolinate + H2O (R10147, EC 4.3.3.7). Catalysed by 4-hydroxy-tetrahydrodipicolinate synthase: dapA (GQ464_004635).
4. (2S,4S)-4-Hydroxy-2,3,4,5-tetrahydrodipicolinate <=> 2,3,4,5-Tetrahydrodipicolinate. 2,3,4,5-Tetrahydrodipicolinate + NAD+ + H2O <=> (2S,4S)-4-Hydroxy-2,3,4,5-tetrahydrodipicolinate + NADH + H+ (R04198, EC 1.17.1.8). Catalysed by 4-hydroxy-tetrahydrodipicolinate reductase: dapB (GQ464_004640). Alternatively: 2,3,4,5-Tetrahydrodipicolinate + NADP+ + H2O <=> (2S,4S)-4-Hydroxy-2,3,4,5-tetrahydrodipicolinate + NADPH + H+ (R04199, EC 1.17.1.8). Catalysed by 4-hydroxy-tetrahydrodipicolinate reductase: dapB.
5. 2,3,4,5-Tetrahydrodipicolinate <=> LL-2,6-Diaminoheptanedioate. Reaction R07613.
6. LL-2,6-Diaminoheptanedioate <=> meso-2,6-Diaminoheptanedioate (R02735, EC 5.1.1.7). Catalysed by diaminopimelate epimerase: dapF (GQ464_003760).
7. meso-2,6-Diaminoheptanedioate <=> L-Lysine. meso-2,6-Diaminoheptanedioate <=> L-Lysine + CO2 (R00451, EC 4.1.1.20). Catalysed by diaminopimelate decarboxylase: lysA (GQ464_003375); bifunctional diaminopimelate decarboxylase / aspartate kinase: GQ464_011435.

## Shikimate pathway, phosphoenolpyruvate + erythrose-4P => chorismate (module M00022, partly present)
1. Phosphoenolpyruvate + D-Erythrose 4-phosphate <=> 2-Dehydro-3-deoxy-D-arabino-heptonate 7-phosphate. Phosphoenolpyruvate + D-Erythrose 4-phosphate + H2O <=> 2-Dehydro-3-deoxy-D-arabino-heptonate 7-phosphate + Orthophosphate (R01826, EC 2.5.1.54). Catalysed by 3-deoxy-7-phosphoheptulonate synthase: GQ464_013095; 3-deoxy-7-phosphoheptulonate synthase: aroF (GQ464_013695).
2. 2-Dehydro-3-deoxy-D-arabino-heptonate 7-phosphate <=> 3-Dehydroquinate. 2-Dehydro-3-deoxy-D-arabino-heptonate 7-phosphate <=> 3-Dehydroquinate + Orthophosphate (R03083, EC 4.2.3.4). Catalysed by 3-dehydroquinate synthase: aroB (GQ464_015805).
3. 3-Dehydroquinate <=> 3-Dehydroshikimate. 3-Dehydroquinate <=> 3-Dehydroshikimate + H2O (R03084, EC 4.2.1.10). Catalysed by 3-dehydroquinate dehydratase II: aroQ (GQ464_006715).
4. 3-Dehydroshikimate <=> Shikimate. Reaction R02413.
5. Shikimate <=> Shikimate 3-phosphate. ATP + Shikimate <=> ADP + Shikimate 3-phosphate (R02412, EC 2.7.1.71). Catalysed by shikimate kinase: GQ464_016955.
6. Shikimate 3-phosphate <=> 5-O-(1-Carboxyvinyl)-3-phosphoshikimate. Phosphoenolpyruvate + Shikimate 3-phosphate <=> Orthophosphate + 5-O-(1-Carboxyvinyl)-3-phosphoshikimate (R03460, EC 2.5.1.19). Catalysed by 3-phosphoshikimate 1-carboxyvinyltransferase: aroA (GQ464_007620).
7. 5-O-(1-Carboxyvinyl)-3-phosphoshikimate <=> Chorismate. 5-O-(1-Carboxyvinyl)-3-phosphoshikimate <=> Chorismate + Orthophosphate (R01714, EC 4.2.3.5). Catalysed by chorismate synthase: aroC (GQ464_002620).

## Histidine biosynthesis, PRPP => histidine (module M00026, partly present)
1. 5-Phospho-alpha-D-ribose 1-diphosphate <=> 1-(5-Phospho-D-ribosyl)-ATP. 1-(5-Phospho-D-ribosyl)-ATP + Diphosphate <=> ATP + 5-Phospho-alpha-D-ribose 1-diphosphate (R01071, EC 2.4.2.17). Catalysed by ATP phosphoribosyltransferase: GQ464_008380.
2. 1-(5-Phospho-D-ribosyl)-ATP <=> Phosphoribosyl-AMP. 1-(5-Phospho-D-ribosyl)-ATP + H2O <=> Phosphoribosyl-AMP + Diphosphate (R04035, EC 3.6.1.31). Catalysed by phosphoribosyl-AMP cyclohydrolase / phosphoribosyl-ATP pyrophosphohydrolase: GQ464_008400.
3. Phosphoribosyl-AMP <=> 5-(5-Phospho-D-ribosylaminoformimino)-1-(5-phosphoribosyl)-imidazole-4-carboxamide. Phosphoribosyl-AMP + H2O <=> 5-(5-Phospho-D-ribosylaminoformimino)-1-(5-phosphoribosyl)-imidazole-4-carboxamide (R04037, EC 3.5.4.19). Catalysed by phosphoribosyl-AMP cyclohydrolase / phosphoribosyl-ATP pyrophosphohydrolase: GQ464_008400.
4. 5-(5-Phospho-D-ribosylaminoformimino)-1-(5-phosphoribosyl)-imidazole-4-carboxamide <=> N-(5'-Phospho-D-1'-ribulosylformimino)-5-amino-1-(5''-phospho-D-ribosyl)-4-imidazolecarboxamide (R04640, EC 5.3.1.16). Catalysed by phosphoribosylformimino-5-aminoimidazole carboxamide ribotide isomerase: hisA (GQ464_016330).
5. N-(5'-Phospho-D-1'-ribulosylformimino)-5-amino-1-(5''-phospho-D-ribosyl)-4-imidazolecarboxamide <=> D-erythro-1-(Imidazol-4-yl)glycerol 3-phosphate. N-(5'-Phospho-D-1'-ribulosylformimino)-5-amino-1-(5''-phospho-D-ribosyl)-4-imidazolecarboxamide + L-Glutamine <=> D-erythro-1-(Imidazol-4-yl)glycerol 3-phosphate + 1-(5'-Phosphoribosyl)-5-amino-4-imidazolecarboxamide + L-Glutamate (R04558, EC 4.3.2.10). Catalysed by imidazole glycerol-phosphate synthase subunit HisF: hisF (GQ464_008395); imidazole glycerol-phosphate synthase subunit HisH: hisH (GQ464_008390).
6. D-erythro-1-(Imidazol-4-yl)glycerol 3-phosphate <=> 3-(Imidazol-4-yl)-2-oxopropyl phosphate. Reaction R03457.
7. 3-(Imidazol-4-yl)-2-oxopropyl phosphate <=> L-Histidinol phosphate. L-Histidinol phosphate + 2-Oxoglutarate <=> 3-(Imidazol-4-yl)-2-oxopropyl phosphate + L-Glutamate (R03243, EC 2.6.1.9). Catalysed by histidinol-phosphate aminotransferase: hisC (GQ464_013470).
8. L-Histidinol phosphate <=> L-Histidinol. Reaction R03013.
9. L-Histidinol <=> L-Histidinal. Reaction R03012.
10. L-Histidinal <=> L-Histidine. Reaction R01163.

## Siroheme biosynthesis, glutamyl-tRNA => siroheme (module M00846, partly present)
1. L-Glutamyl-tRNA(Glu) <=> (S)-4-Amino-5-oxopentanoate. Reaction R04109 (hemA), as in step 2 of module M00121.
2. (S)-4-Amino-5-oxopentanoate <=> 5-Aminolevulinate. Reaction R02272 (hemL, GQ464_004115), as in step 3 of module M00121.
3. 5-Aminolevulinate <=> Porphobilinogen. Reaction R00036 (hemB), as in step 4 of module M00121.
4. Porphobilinogen <=> Hydroxymethylbilane. Reaction R00084 (hemC), as in step 5 of module M00121.
5. Hydroxymethylbilane <=> Uroporphyrinogen III. Reaction R03165.
6. Uroporphyrinogen III <=> Precorrin 2. 2 S-Adenosyl-L-methionine + Uroporphyrinogen III <=> 2 S-Adenosyl-L-homocysteine + Precorrin 2 (R03194, EC 2.1.1.107). Catalysed by uroporphyrin-III C-methyltransferase: cobA (GQ464_004610).
7. Precorrin 2 <=> Sirohydrochlorin. Precorrin 2 + NAD+ <=> Sirohydrochlorin + NADH + H+ (R03947, EC 1.3.1.76). Catalysed by precorrin-2 dehydrogenase: GQ464_004620.
8. Sirohydrochlorin <=> Siroheme. Reaction R02864.

## Glyoxylate cycle (module M00012, partly present)
1. Acetyl-CoA + Oxaloacetate <=> Citrate. Citrate + CoA <=> Acetyl-CoA + H2O + Oxaloacetate (R00351, EC 2.3.3.1, 2.3.3.5). Catalysed by citrate synthase: GQ464_006740, GQ464_008365.
2. Citrate <=> cis-Aconitate. Citrate <=> cis-Aconitate + H2O (R01325, EC 4.2.1.3). Catalysed by aconitate hydratase: acnA (GQ464_000660).
3. cis-Aconitate <=> Isocitrate. Isocitrate <=> cis-Aconitate + H2O (R01900, EC 4.2.1.3). Catalysed by aconitate hydratase: acnA.
4. Isocitrate <=> Glyoxylate. Reaction R00479.
5. Acetyl-CoA + Glyoxylate => (S)-Malate. Reaction R00472 or R00473 then R10612.
6. (S)-Malate <=> Oxaloacetate. (S)-Malate + NAD+ <=> Oxaloacetate + NADH + H+ (R00342, EC 1.1.1.37). Catalysed by malate dehydrogenase: mdh (GQ464_012250).

## Pantothenate biosynthesis, valine/L-aspartate => pantothenate (module M00119, partly present)
1. L-Valine <=> 3-Methyl-2-oxobutanoic acid. Reaction R01214 (GQ464_008340), as in step 5 of module M00019.
2. 3-Methyl-2-oxobutanoic acid <=> 2-Dehydropantoate. 5,10-Methylenetetrahydrofolate + 3-Methyl-2-oxobutanoic acid + H2O <=> Tetrahydrofolate + 2-Dehydropantoate (R01226, EC 2.1.2.11). Catalysed by 3-methyl-2-oxobutanoate hydroxymethyltransferase: panB (GQ464_004910).
3. 2-Dehydropantoate <=> (R)-Pantoate. Reaction R02472.
4. New starting compound: L-Aspartate <=> beta-Alanine. L-Aspartate <=> beta-Alanine + CO2 (R00489, EC 4.1.1.11). Catalysed by aspartate 1-decarboxylase: GQ464_003770.
5. (R)-Pantoate + beta-Alanine <=> Pantothenate. ATP + (R)-Pantoate + beta-Alanine <=> AMP + Diphosphate + Pantothenate (R02473, EC 6.3.2.1). Catalysed by pantoate--beta-alanine ligase: panC (GQ464_003775).

## Trehalose biosynthesis, D-glucose-1P => trehalose (module M00565, partly present)
1. D-Glucose 1-phosphate <=> ADP-glucose. ATP + D-Glucose 1-phosphate <=> Diphosphate + ADP-glucose (R00948, EC 2.7.7.27). Catalysed by glucose-1-phosphate adenylyltransferase: GQ464_001595.
2. ADP-glucose <=> Amylose. ADP-glucose + Amylose <=> ADP + Amylose (R02421, EC 2.4.1.21). Catalysed by starch synthase: GQ464_001615, glgA (GQ464_005190).
3. Amylose <=> Starch (R02110, EC 2.4.1.18). Catalysed by 1,4-alpha-glucan branching enzyme: glgB (GQ464_014335).
4. Starch <=> Maltodextrin. Starch + n H2O <=> (n+1) Maltodextrin (R11261, EC 3.2.1.68). Catalysed by isoamylase: glgX (GQ464_013025), glgX (GQ464_013530).
5. Maltodextrin <=> 1-alpha-D-[(1->4)-alpha-D-Glucosyl](n-1)-alpha-D-glucopyranoside. Reaction R01824.
6. 1-alpha-D-[(1->4)-alpha-D-Glucosyl](n-1)-alpha-D-glucopyranoside <=> alpha,alpha-Trehalose. Reaction R11256.

## Ornithine-ammonia cycle (module M00978, partly present)
1. Ammonia <=> L-Glutamine. ATP + L-Glutamate + Ammonia <=> ADP + Orthophosphate + L-Glutamine (R00253, EC 6.3.1.2). Catalysed by glutamine synthetase: GQ464_001320.
2. L-Glutamine <=> Carbamoyl phosphate. 2 ATP + L-Glutamine + HCO3- + H2O <=> 2 ADP + Orthophosphate + L-Glutamate + Carbamoyl phosphate (R00575, EC 6.3.5.5). Catalysed by carbamoyl-phosphate synthase large subunit: carB (GQ464_012215); carbamoyl-phosphate synthase small subunit: carA (GQ464_012230).
3. Carbamoyl phosphate <=> L-Citrulline. Reaction R01398.
4. L-Citrulline <=> N-(L-Arginino)succinate. ATP + L-Citrulline + L-Aspartate <=> AMP + Diphosphate + N-(L-Arginino)succinate (R01954, EC 6.3.4.5). Catalysed by argininosuccinate synthase: GQ464_013180.
5. N-(L-Arginino)succinate <=> L-Arginine. N-(L-Arginino)succinate <=> Fumarate + L-Arginine (R01086, EC 4.3.2.1). Catalysed by argininosuccinate lyase: argH (GQ464_013145).
6. L-Arginine <=> CO2 + Ammonia. Reaction R13308.

## Phenylalanine biosynthesis, chorismate => phenylpyruvate => phenylalanine (module M00024, partly present)
1. Chorismate <=> Prephenate (R01715, EC 5.4.99.5). Catalysed by chorismate mutase: pheA (GQ464_005125).
2. Prephenate <=> Phenylpyruvate. Prephenate <=> Phenylpyruvate + H2O + CO2 (R01373, EC 4.2.1.51). Catalysed by prephenate dehydratase: pheA (GQ464_006285).
3. Phenylpyruvate <=> L-Phenylalanine. L-Phenylalanine + 2-Oxoglutarate <=> Phenylpyruvate + L-Glutamate (R00694, EC 2.6.1.1, 2.6.1.9). Catalysed by aspartate aminotransferase: GQ464_014190; histidinol-phosphate aminotransferase: hisC.

## dTDP-6-deoxy-D-allose biosynthesis (module M00794, partly present)
1. dTDP-4-oxo-6-deoxy-D-glucose <=> dTDP-4-oxo-6-deoxy-D-allose. Reaction R06437.
2. dTDP-4-oxo-6-deoxy-D-allose <=> dTDP-6-deoxy-D-allose. dTDP-6-deoxy-D-allose + NAD+ <=> dTDP-4-oxo-6-deoxy-D-allose + NADH + H+ (R06438, EC 1.1.1.364). Catalysed by dTDP-4-dehydro-6-deoxy-alpha-D-gulose 4-ketoreductase: GQ464_012990. Alternatively: dTDP-6-deoxy-D-allose + NADP+ <=> dTDP-4-oxo-6-deoxy-D-allose + NADPH + H+ (R10573, EC 1.1.1.364). Catalysed by dTDP-4-dehydro-6-deoxy-alpha-D-gulose 4-ketoreductase: GQ464_012990.

## Zeaxanthin biosynthesis, lycopene => beta-carotene => zeaxanthin (module M01045, partly present)
1. Lycopene <=> gamma-Carotene (R05341, EC 5.5.1.19). Catalysed by lycopene beta-cyclase: GQ464_000970.
2. gamma-Carotene <=> beta-Carotene (R03824, EC 5.5.1.19). Catalysed by lycopene beta-cyclase: GQ464_000970.
3. beta-Carotene <=> beta-Cryptoxanthin. Reaction R07558.
4. beta-Cryptoxanthin <=> Zeaxanthin. Reaction R07559.

## Further reactions
* 3-Oxo-OPC8-CoA <=> OPC6-CoA. OPC6-CoA + Acetyl-CoA <=> CoA + 3-Oxo-OPC8-CoA (R07891, EC 2.3.1.16). Catalysed by acetyl-CoA acyltransferase: GQ464_014270.
* 3-Oxo-OPC6-CoA <=> OPC4-CoA. OPC4-CoA + Acetyl-CoA <=> CoA + 3-Oxo-OPC6-CoA (R07895, EC 2.3.1.16). Catalysed by acetyl-CoA acyltransferase: GQ464_014270.
* 3-Oxo-OPC4-CoA <=> (+)-7-Isojasmonic acid CoA. (+)-7-Isojasmonic acid CoA + Acetyl-CoA <=> CoA + 3-Oxo-OPC4-CoA (R07899, EC 2.3.1.16). Catalysed by acetyl-CoA acyltransferase: GQ464_014270.
* 15-cis-Phytoene <=> all-trans-Phytofluene. 15-cis-Phytoene + Acceptor <=> all-trans-Phytofluene + Reduced acceptor (R09692, EC 1.3.99.28, 1.3.99.29, 1.3.99.31). Catalysed by phytoene desaturase: crtI (GQ464_000785).
* all-trans-Phytofluene <=> all-trans-zeta-Carotene. all-trans-Phytofluene + Acceptor <=> all-trans-zeta-Carotene + Reduced acceptor (R04787, EC 1.3.99.28, 1.3.99.29, 1.3.99.31). Catalysed by phytoene desaturase: crtI.
* all-trans-zeta-Carotene <=> all-trans-Neurosporene. all-trans-zeta-Carotene + Reduced acceptor + Oxygen <=> all-trans-Neurosporene + 2 H2O + Acceptor (R04798, EC 1.3.99.26, 1.3.99.28, 1.3.99.31). Catalysed by phytoene desaturase: crtI.
* all-trans-Neurosporene <=> Lycopene. all-trans-Neurosporene + Reduced acceptor + Oxygen <=> Lycopene + Acceptor + 2 H2O (R04800, EC 1.3.99.26, 1.3.99.31). Catalysed by phytoene desaturase: crtI.
* Acetyl-CoA <=> Acetoacetyl-CoA. 2 Acetyl-CoA <=> CoA + Acetoacetyl-CoA (R00238, EC 2.3.1.16, 2.3.1.9). Catalysed by acetyl-CoA C-acetyltransferase: GQ464_001170; acetyl-CoA acyltransferase: GQ464_014270.
* Glycine <=> L-Serine. 5,10-Methylenetetrahydrofolate + Glycine + H2O <=> Tetrahydrofolate + L-Serine (R00945, EC 2.1.2.1). Catalysed by glycine hydroxymethyltransferase: GQ464_008925.
* Hydroxypyruvate <=> D-Glycerate. D-Glycerate + NAD+ <=> Hydroxypyruvate + NADH + H+ (R01388, EC 1.1.1.26). Catalysed by glyoxylate reductase: GQ464_016745.
* Glycine <=> Ammonia. Glycine + Tetrahydrofolate + NAD+ <=> 5,10-Methylenetetrahydrofolate + Ammonia + CO2 + NADH + H+ (R01221, EC 1.4.1.27). Catalysed by glycine cleavage system P protein (glycine dehydrogenase): gcvP (GQ464_008135); dihydrolipoyl dehydrogenase: lpdA (GQ464_016365); glycine cleavage system T protein (aminomethyltransferase): gcvT (GQ464_014915); glycine cleavage system H protein: gcvH (GQ464_005760).
* L-Proline <=> L-Prolyl-[pcp]. L-Proline + Peptidyl-carrier protein + ATP <=> L-Prolyl-[pcp] + AMP + Diphosphate (R06746, EC 6.2.1.53). Catalysed by L-proline---[L-prolyl-carrier protein] ligase: GQ464_016180.
* L-Prolyl-[pcp] <=> Pyrrole-2-carbonyl-[pcp]. L-Prolyl-[pcp] + 2 Electron-transferring flavoprotein <=> Pyrrole-2-carbonyl-[pcp] + 2 Reduced electron-transferring flavoprotein (R06747, EC 1.3.8.14). Catalysed by L-prolyl-PCP dehydrogenase: GQ464_016185.
* 2-Methoxy-6-all-trans-polyprenyl-1,4-benzoquinol <=> 5-Methoxy-2-methyl-3-(all-trans-polyprenyl)benzene-1,4-diol. S-Adenosyl-L-methionine + 2-Methoxy-6-all-trans-polyprenyl-1,4-benzoquinol <=> S-Adenosyl-L-homocysteine + 5-Methoxy-2-methyl-3-(all-trans-polyprenyl)benzene-1,4-diol (R09737, EC 2.1.1.201). Catalysed by demethylmenaquinone methyltransferase / 2-methoxy-6-polyprenyl-1,4-benzoquinol methylase: ubiE.
* D-Fructose 6-phosphate <=> D-Mannose 6-phosphate. D-Mannose 6-phosphate <=> D-Fructose 6-phosphate (R00772, EC 5.3.1.8). Catalysed by mannose-6-phosphate isomerase: GQ464_017695.
* D-Mannose 1-phosphate <=> GDP-mannose. GTP + D-Mannose 1-phosphate <=> Diphosphate + GDP-mannose (R00885, EC 2.7.7.13). Catalysed by mannose-1-phosphate guanylyltransferase: GQ464_012695.
* GDP-mannose <=> GDP-L-galactose (R00889, EC 5.1.3.18). Catalysed by GDP-D-mannose 3', 5'-epimerase: GQ464_012990.
* Tetracycline <=> Chlortetracycline. Tetracycline + FADH2 + Cl- + Oxygen + H+ <=> Chlortetracycline + FAD + 2 H2O (R11478, EC 1.14.19.49). Catalysed by tetracycline 7-halogenase / FADH2 O2-dependent halogenase: GQ464_016890.
* Indoleglycerol phosphate <=> Indole. Indoleglycerol phosphate <=> Indole + D-Glyceraldehyde 3-phosphate (R02340, EC 4.2.1.20). Catalysed by tryptophan synthase alpha chain: trpA; tryptophan synthase beta chain: trpB.
* L-Methionine <=> S-Adenosyl-L-methionine. Orthophosphate + Diphosphate + S-Adenosyl-L-methionine <=> ATP + L-Methionine + H2O (R00177, EC 2.5.1.6). Catalysed by S-adenosylmethionine synthetase: metK (GQ464_007965).
* Monodechloroaminopyrrolnitrin <=> Aminopyrrolnitrin. Monodechloroaminopyrrolnitrin + FADH2 + Cl- + Oxygen + H+ <=> Aminopyrrolnitrin + FAD + 2 H2O (R11106, EC 1.14.19.-). Catalysed by tetracycline 7-halogenase / FADH2 O2-dependent halogenase: GQ464_016890.
* Fe-coproporphyrin III <=> Heme. Fe-coproporphyrin III + 2 S-Adenosyl-L-methionine <=> Heme + 2 CO2 + 2 5'-Deoxyadenosine + 2 L-Methionine (R12002, EC 1.3.98.6). Catalysed by AdoMet-dependent heme synthase: GQ464_003030.
* L-Arogenate <=> L-Phenylalanine. L-Arogenate <=> L-Phenylalanine + H2O + CO2 (R00691, EC 4.2.1.51). Catalysed by prephenate dehydratase: pheA.
* L-Histidine => Hercynine. L-Histidine + 3 S-Adenosyl-L-methionine + H+ <=> Hercynine + 3 S-Adenosyl-L-homocysteine (R01169, EC 2.1.1.44). Catalysed by L-histidine Nalpha-methyltransferase: egtD (GQ464_014470).
* trans,trans-Farnesyl diphosphate <=> di-trans,poly-cis-Undecaprenyl diphosphate. trans,trans-Farnesyl diphosphate + 8 Isopentenyl diphosphate <=> di-trans,poly-cis-Undecaprenyl diphosphate + 8 Diphosphate (R06447, EC 2.5.1.31). Catalysed by undecaprenyl diphosphate synthase: GQ464_004930.
* trans,trans-Farnesyl diphosphate <=> all-trans-Octaprenyl diphosphate. trans,trans-Farnesyl diphosphate + 5 Isopentenyl diphosphate <=> all-trans-Octaprenyl diphosphate + 5 Diphosphate (R09248, EC 2.5.1.90). Catalysed by octaprenyl-diphosphate synthase: GQ464_016640.
